Chloroalkane and chloroalkene degradation - Prochlorococcus marinus MIT 9313
KEGG pathway pmt00625
Organism: Prochlorococcus marinus MIT 9313 (Prokaryotes > Bacteria > Cyanobacteriota > Prochlorococcus)
The steps and any description are KEGG's general ones. This genome's genes are matched to them by orthology.
Class: Metabolism > Xenobiotics biodegradation and metabolism

Reactions
Chloroacetaldehyde => Chloroacetic acid. Chloroacetaldehyde + NAD+ + H2O <=> Chloroacetic acid + NADH + H+ (R05286, EC 1.2.1.3). Catalysed by aldehyde dehydrogenase (NAD+): PMT_0191.
trans-3-Chloroallyl aldehyde => trans-3-Chloroacrylic acid. trans-3-Chloroallyl aldehyde + H2O <=> trans-3-Chloroacrylic acid + 2 H+ (R05237, EC 1.2.1.3). Catalysed by aldehyde dehydrogenase (NAD+): PMT_0191.
cis-3-Chloroallyl aldehyde => cis-3-Chloroacrylic acid. cis-3-Chloroallyl aldehyde + H2O <=> cis-3-Chloroacrylic acid + 2 H+ (R05238, EC 1.2.1.3). Catalysed by aldehyde dehydrogenase (NAD+): PMT_0191.
